AGORA2 Streptococcus pneumoniae 2070005: genome-scale metabolic model of Streptococcus pneumoniae 2070005 (version 2.01)
AGORA2 reconstructs the metabolism of human-associated microbes: drafts from KBase/ModelSEED refined with the DEMETER pipeline (Heinken et al. 2023, PMID 36658342).

The model has 1107 reactions, 949 metabolites and 631 genes. Metabolites by compartment: cytosol 805, extracellular space 144.

Subsystems (reactions, genes):
- Exchange/demand reaction: 157, 110
- Transport, extracellular: 143, 123
- Glycerophospholipid metabolism: 123, 15
- Fatty acid synthesis: 92, 3
- Nucleotide interconversion: 54, 25
- Cell wall biosynthesis: 52, 20
- Glycolysis/gluconeogenesis: 30, 29
- Folate metabolism: 23, 17
- Valine, leucine, and isoleucine metabolism: 22, 11
- Pyrimidine synthesis: 22, 15
- Ubiquinone and other terpenoid-quinone biosynthesis: 21, 1
- Methionine and cysteine metabolism: 20, 21
- Starch and sucrose metabolism: 19, 6
- Peptide metabolism: 18, 2
- Pentose phosphate pathway: 18, 15
- Arginine and proline metabolism: 14, 10
- Pyruvate metabolism: 14, 17
- Aminosugar metabolism: 13, 15
- Glycine, serine, alanine, and threonine metabolism: 12, 9
- Vitamin B12 metabolism: 11, 1
- Purine synthesis: 11, 9
- Vitamin B2 metabolism: 11, 9
- Phenylalanine metabolism: 11, 12
- NAD metabolism: 11, 9
- Galactose metabolism: 10, 13
- CoA synthesis: 9, 9
- Alanine and aspartate metabolism: 9, 9
- Terpenoid backbone biosynthesis: 9, 1
- Thiamine metabolism: 9, 12
- Lysine metabolism: 8, 8
- Tryptophan metabolism: 8, 11
- Fructose and mannose metabolism: 8, 8
- Plant polysaccharide degradation: 8, 1
- Purine catabolism: 7, 6
- Heme synthesis: 7, 1
- Pyrimidine catabolism: 7, 7
- Pentose and glucuronate interconversions: 6, 4
- Glutamate metabolism: 6, 5
- Glutathione metabolism: 5, 3
- Drug metabolism: 5, 3
- Squalene and cholesterol synthesis: 5, 5
- Nucleotide salvage pathway: 4, 4
- Reactions with no subsystem: 4, 5
- Urea cycle: 4, 2
- Vitamin B6 metabolism: 3, 4
- Tetrahydrobiopterin metabolism: 3, 2
- Cholesterol metabolism: 3, 2
- Hyaluronan metabolism: 3, 0
- Inositol phosphate metabolism: 3, 1
- Propanoate metabolism: 3, 4
- Tyrosine metabolism: 3, 4
- Butanoate metabolism: 2, 5
- Fatty acid oxidation: 2, 3
- Citric acid cycle: 2, 0
- Nucleotide sugar metabolism: 2, 2
- Lipopolysaccharide biosynthesis: 2, 2
- tRNA Charging: 2, 1
- ROS detoxification: 2, 2
- Benzoate degradation: 1, 1
- Ascorbate and aldarate metabolism: 1, 1
- Biotin metabolism: 1, 3
- Miscellaneous: 1, 1
- Biosynthesis of siderophore group nonribosomal peptides: 1, 1
- Glyoxylate and dicarboxylate metabolism: 1, 1
- Oxidative phosphorylation: 1, 1
- Lipoate metabolism: 1, 1
- Others: 1, 2
- Sulfur metabolism: 1, 2
- Methane metabolism: 1, 0
- Unassigned: 1, 4